Viral life cycle - HIV-1 - Streptococcus pneumoniae ATCC 700669 (serotype 23F ST81 lineage)
KEGG pathway sne03250
Organism: Streptococcus pneumoniae ATCC 700669 (serotype 23F ST81 lineage) (Prokaryotes > Bacteria > Bacilli > Streptococcus)
Genes are placed on KEGG's reference pathway by orthology. The organism may not use every step.
Class: Genetic Information Processing > Information processing in viruses

## Genes
  SPN23F06940: putative cyclophilin type peptidyl-prolyl cis-trans isomerase [K03767; EC 5.2.1.8]
